Galactose metabolism in Peptostreptococcus anaerobius (metagenomic species pangenome msp_0935)
Subsystem of Gut microbiome atlas model msp_0935, a genome-scale metabolic model of Peptostreptococcus anaerobius (metagenomic species pangenome msp_0935). It holds 10 reactions.
The model file names no subsystems; reactions are grouped by the subsystem or pathway that their identifiers have in BiGG, VMH, KEGG or MetaCyc, so a group may be only a fragment of its pathway.

reaction | equation | compartment | EC | gene rule | PMID
rxn00214: UDPglucose 4-epimerase | UDP-glucose <-> UDP-galactose | cytosol | 5.1.3.2 | - | -
rxn00358: UDP-D-galactopyranose furanomutase | UDP-galactose <-> UDP-D-galacto-1,4-furanose | cytosol | 5.4.99.9 | - | -
rxn00701: UDPglucose:alpha-D-galactose-1-phosphate uridylyltransferase | UDP-glucose + D-Galactose 1-phosphate <-> UDP-galactose + Glucose-1-phosphate | cytosol | 2.7.7.12 | - | -
rxn00575: alpha-D-Glucoside glucohydrolase | H2O + Sucrose -> D-Glucose + D-Fructose | cytosol | 3.2.1.20, 3.2.1.26, 3.2.1.48 | - | -
rxn02173: D-Galactonate hydro-lyase | D-Galactonate -> H2O + 2-Dehydro-3-deoxy-D-galactonate | cytosol | 4.2.1.6 | - | -
rxn02314: ATP:D-tagatose-6-phosphate 1-phosphotransferase | ATP + D-Tagatose 6-phosphate -> ADP + D-Tagatose 1,6-biphosphate | cytosol | 2.7.1.11, 2.7.1.144, 2.7.1.145, 2.7.1.56 | - | -
rxn02317: ITP:D-Tagatose 6-phosphate 1-phosphotransferase | ITP + D-Tagatose 6-phosphate <-> IDP + D-Tagatose 1,6-biphosphate | cytosol | 2.7.1.11 | - | -
rxn02315: CTP:D-Tagatose 6-phosphate 1-phosphotransferase | CTP + D-Tagatose 6-phosphate -> CDP + D-Tagatose 1,6-biphosphate | cytosol | 2.7.1.11 | - | -
rxn02316: UTP:D-Tagatose 6-phosphate 1-phosphotransferase | UTP + D-Tagatose 6-phosphate -> UDP + D-Tagatose 1,6-biphosphate | cytosol | 2.7.1.11 | - | -
rxn06934: Protein-N(pai)-phosphohistidine:sugar N(pai)-phosphotransferase | H+ + Dulcose + Protein N-pros-phosphohistidine -> Galactitol 1-phosphate + Protein histidine | cytosol | 2.7.1.69 | - | -